One subsystem of 1896971.0 (lanl/friendlyNets), a genome-scale metabolic model of Azospirillum sp. 47_25: 6 reactions and 4 genes.
The model file names no subsystems; reactions are grouped by the subsystem or pathway that their identifiers have in BiGG, VMH, KEGG or MetaCyc, so a group may be only a fragment of its pathway.

1. UDP-N-acetylmuramoyl-L-alanyl-D-glutamyl-L-lysine:alanyl-D-alanine, EC 6.3.2.10
   Ala-Ala + UDP-N-acetylmuramoyl-L-alanyl-gamma-D-glutamyl-L-lysine + ATP -> ADP + Phosphate + H+ + UDPMurAc(oyl-L-Ala-D-gamma-Glu-L-Lys-D-Ala-D-Ala)  (cytosol)
   Genes: OLA82521.1

2. UDPMurAc(oyl-L-Ala-D-gamma-Glu-L-Lys-D-Ala-D-Ala):undecaprenyl-phosphate phospho-N-acetylmuramoyl-pentapeptide-transferase, EC 2.7.8.13
   Undecaprenylphosphate + UDPMurAc(oyl-L-Ala-D-gamma-Glu-L-Lys-D-Ala-D-Ala) <-> UMP + MurAc(oyl-L-Ala-D-gamma-Glu-L-Lys-D-Ala-D-Ala)-diphospho- undecaprenol  (cytosol)
   Genes: OLA79897.1

3. UDP-N-acetylmuramoyl-L-alanyl-gamma-D-glutamyl-meso-2,6-diaminopimeloyl-D-alanyl-D-alanine:undecaprenyl-phosphate phospho-N-acetylmuramoyl-pentapeptide-transferase, EC 2.7.8.13
   UDP-N-acetylmuramoyl-L-alanyl-D-glutamyl-6-carboxy-L-lysyl-D-alanyl- D-alanine + Undecaprenylphosphate <-> UMP + Undecaprenyl-diphospho-N-acetylmuramoyl-L-alanyl-D-glutamyl-meso-2-6-diaminopimeloyl-D-alanyl-D-alanine  (cytosol)
   Genes: OLA79897.1

4. UDP-N-acetyl-D-glucosamine:undecaprenyl-diphospho-N-acetylmuramoyl-L-alanyl-gamma-D-glutamyl-meso-2,6-diaminopimeloyl-D-alanyl-D-alanine 4-beta-N-acetylglucosaminlytransferase, EC 2.4.1.227
   UDP-N-acetylglucosamine + Undecaprenyl-diphospho-N-acetylmuramoyl-L-alanyl-D-glutamyl-meso-2-6-diaminopimeloyl-D-alanyl-D-alanine <-> UDP + Undecaprenyl-diphospho-N-acetylmuramoyl--N-acetylglucosamine-L-ala-D-glu-meso-2-6-diaminopimeloyl-D-ala-D-ala  (cytosol)
   Genes: OLA79899.1

5. UDP-N-acetyl-D-glucosamine:N-acetyl-alpha-D-muramyl(oyl-L-Ala-gamma-D-Glu-L-Lys-D-Ala-D-Ala)-diphosphoundecaprenol 4-beta-N-acetylglucosaminlytransferase, EC 2.4.1.227
   UDP-N-acetylglucosamine + MurAc(oyl-L-Ala-D-gamma-Glu-L-Lys-D-Ala-D-Ala)-diphospho- undecaprenol <-> Undecaprenyl-diphospho-N-acetylmuramoyl-(N-acetylglucosamine)-L-alanyl-gamma-D-glutamyl-L-lysyl-D-alanyl-D-alanine + UDP  (cytosol)
   Genes: OLA79899.1

6. Undecaprenyl-diphosphate phosphohydrolase, EC 3.6.1.27
   H2O + Bactoprenyl diphosphate -> Phosphate + 2 H+ + Undecaprenylphosphate  (cytosol)
   Genes: OLA80682.1

Subsystem: Peptidoglycan biosynthesis